79880.20 (emmamglass/ProbioticsAndWomensHealth): Glycolysis / Gluconeogenesis
Organism: Shouchella clausii
34 reactions and 89 genes.
The model file names no subsystems; reactions are grouped by the subsystem or pathway that their identifiers have in BiGG, VMH, KEGG or MetaCyc, so a group may be only a fragment of its pathway.
The model names genes by KEGG entries, such as caby:Cabys_569. These are probably homologs, not this organism's own genes.

1. ALCOHOL-DEHYDROG-RXN (rxn38034_c), EC 1.1.1.1, 1.1.1.71
   Ethanol + NAD ⇌ Acetaldehyde + NADH + H+  (cytosol)
   Genes: caby:Cabys_569 or bcl:ABC0046 or bcl:ABC0042 or bcl:ABC3413 or reh:H16_B1699 or bcl:ABC3428 or ene:ENT_01630 or btk:BT9727_3273

2. Aldehyde Dehydrogenase, Putative (Aldh) (rxn31362_c), EC 1.2.1.3, 1.2.1.5
   H2O + NAD + Acetaldehyde ⇌ NADH + Acetate + 2 H+  (cytosol)
   Genes: bcl:ABC1279 or bcl:ABC0047

3. Acetyl-Coa Synthetase (rxn30338_c), EC 6.2.1.1
   ATP + CoA + Acetate → PPi + AMP + Acetyl-CoA + H+  (cytosol)
   Genes: bcl:ABC3255 or msv:Mesil_1587 or mhd:Marky_1817 or bcl:ABC2760

4. DIHYDLIPACETRANS-RXN (rxn38077_c), EC 2.3.1.12
   Acetyl-CoA + Dihydrolipoamide ⇌ CoA + S-Acetyldihydrolipoamide  (cytosol)
   Genes: bcl:ABC2784 or bcl:ABC2418 or dca:Desca_0775

5. 2-(alpha-Hydroxyethyl)thiamine diphosphate:lipoamide (rxn34254_c), EC 1.2.4.1
   Lipoamide + 2-Hydroxyethyl-ThPP ⇌ TPP + S-Acetyldihydrolipoamide  (cytosol)
   Genes: ppd:Ppro_1027 or salt:AO058_01055 or bcl:ABC2419 or bcl:ABC2420

6. pyruvate dehydrogenase E1 component alpha subunit (rxn31361_c), EC 1.2.4.1, 2.2.1.6, 4.1.1.1
   Pyruvate + TPP + H+ → CO2 + 2-Hydroxyethyl-ThPP  (cytosol)
   Genes: bcl:ABC2645 or ppd:Ppro_1027 or salt:AO058_01055 or bcl:ABC2419 or bcl:ABC2420 or bcl:ABC2644 or bcl:ABC2009

7. Aldehyde Dehydrogenase, Putative / Antiquitin, Putative (rxn31363_c), EC 1.2.1.3, 1.2.1.4, 1.2.1.5
   H2O + NADP + Acetaldehyde ⇌ NADPH + Acetate + 2 H+  (cytosol)
   Genes: bcl:ABC1818

8. (S)-Lactate:NAD+ oxidoreductase (rxn34240_c), EC 1.1.1.27
   L-Lactate + NAD ⇌ Pyruvate + NADH + H+  (cytosol)
   Genes: bcl:ABC2872

9. ATP:pyruvate 2-O-phosphotransferase (rxn35242_c), EC 2.7.1.40
   ADP + Phosphoenolpyruvate + H+ ⇌ ATP + Pyruvate  (cytosol)
   Genes: bcl:ABC2718

10. Aldose 1-epimerase (rxn34185_c), EC 5.1.3.3
   D-Glucose ⇌ beta-D-Glucose  (cytosol)
   Genes: synp:Syn7502_02178 or bcl:ABC0574

11. Glucokinase (rxn33404_c), EC 2.7.1.1, 2.7.1.2
   ATP + beta-D-Glucose ⇌ ADP + H+ + beta-D-Glucose 6-phosphate  (cytosol)
   Genes: vil:CFK37_10350 or phs:C2L64_03465 or byi:BYI23_A007240 or plw:D5F53_09795 or bstg:WT74_04680 or aon:DEH84_11885 or cbe:Cbei_4565 or pbh:AAW51_3022 or csr:Cspa_c55570 or bcl:ABC1731

12. Glucose-6-Phosphate Isomerase (rxn34220_c), EC 5.1.3.15, 5.3.1.9
   D-glucose-6-phosphate ⇌ beta-D-Glucose 6-phosphate  (cytosol)
   Genes: bcl:ABC2906 or splb:SFPGR_17730 or bbe:BBR47_08920

13. Glucose-6-Phosphate Isomerase (rxn33486_c), EC 5.3.1.9
   beta-D-Glucose 6-phosphate ⇌ D-fructose-6-phosphate  (cytosol)
   Genes: bcl:ABC2906 or bbe:BBR47_08920

14. Salicin 6-phosphate glucohydrolase (rxn03482_c), EC 3.2.1.86
   Salicin-6P + H2O ⇌ Saligenin + beta-D-Glucose 6-phosphate  (cytosol)
   Genes: bcl:ABC0315 or blh:BaLi_c28580 or aqt:FN924_02700 or sof:NCTC11214_02786 or bcz:BCE33L0860 or bcl:ABC0643 or blr:BRLA_c021620 or bcl:ABC3669 or bcl:ABC0484 or gej:A0V43_06600 or bxi:BK049_09115

15. Arbutin 6-phosphate glucohydrolase (rxn03481_c), EC 3.2.1.86
   Arbutin-6P + H2O ⇌ Quinol + beta-D-Glucose 6-phosphate  (cytosol)
   Genes: bcl:ABC0315 or blh:BaLi_c28580 or aqt:FN924_02700 or sof:NCTC11214_02786 or bcz:BCE33L0860 or bcl:ABC0643 or blr:BRLA_c021620 or bcl:ABC3669 or bcl:ABC0484 or gej:A0V43_06600 or bxi:BK049_09115

16. ATP:alpha-D-glucose 6-phosphotransferase (rxn38359_c), EC 2.7.1.1, 2.7.1.2
   ALPHA-D-GLUCOSE + ATP ⇌ ADP + H+ + 6-O-phosphonato-alpha-D-glucopyranose  (cytosol)
   Genes: vil:CFK37_10350 or phs:C2L64_03465 or byi:BYI23_A007240 or plw:D5F53_09795 or bstg:WT74_04680 or aon:DEH84_11885 or cbe:Cbei_4565 or pbh:AAW51_3022 or csr:Cspa_c55570 or bcl:ABC1731

17. RXN-6182 (rxn38399_c), EC 5.3.1.9
   6-O-phosphonato-alpha-D-glucopyranose ⇌ 6-O-phosphonato-beta-D-fructofuranose  (cytosol)
   Genes: bcl:ABC2906 or bbe:BBR47_08920

18. 6-phosphofructokinase (rxn38004_c), EC 2.7.1.11
   ATP + 6-O-phosphonato-beta-D-fructofuranose ⇌ 1,6-di-O-phosphonato-beta-D-fructofuranose + ADP + H+  (cytosol)
   Genes: bcl:ABC2719 or bcl:ABC3502

19. 1,6-Diphosphofructose aldolase (rxn38097_c), EC 4.1.2.13
   1,6-di-O-phosphonato-beta-D-fructofuranose ⇌ Glycerone-phosphate + Glyceraldehyde3-phosphate  (cytosol)
   Genes: bcl:ABC0858 or bcl:ABC3883 or bcl:ABC3505 or bcl:ABC0445 or bcl:ABC3195

20. Triosephosphate Isomerase (rxn33035_c), EC 5.3.1.1
   Glyceraldehyde3-phosphate ⇌ Glycerone-phosphate  (cytosol)
   Genes: bcl:ABC3019 or iis:EYM_07515

21. 3-phosphoglyceraldehyde dehydrogenase (rxn38113_c), EC 1.2.1.12, 1.2.1.59
   Glyceraldehyde3-phosphate + NAD + Phosphate ⇌ NADH + H+ + 1,3-Bisphospho-D-glycerate  (cytosol)
   Genes: xyk:GT347_12830 or bcl:ABC3021 or bcl:ABC2705

22. 3-PGK (rxn38257_c), EC 2.7.2.3
   ATP + 3-Phosphoglycerate ⇌ ADP + 1,3-Bisphospho-D-glycerate  (cytosol)
   Genes: bcl:ABC3020 or dsd:GD606_04755

23. D-glyceraldehyde 3-phosphate:NADP+ oxidoreductase (rxn00779_c), EC 1.2.1.9
   H2O + NADP + Glyceraldehyde3-phosphate ⇌ NADPH + 2 H+ + 3-Phosphoglycerate  (cytosol)
   Genes: gtn:GTNG_2267

24. 2-Phospho-D-glycerate 2,3-phosphomutase (rxn35234_c), EC 5.4.2.1, 5.4.2.11, 5.4.2.12
   3-Phosphoglycerate ⇌ 2-Phospho-D-glycerate  (cytosol)
   Genes: bcl:ABC3018 or pkt:AT984_15950 or bcl:ABC1244 or bcl:ABC1431

25. 14-3-2-protein (rxn37953_c), EC 4.2.1.11
   2-Phospho-D-glycerate ⇌ Phosphoenolpyruvate + H2O  (cytosol)
   Genes: bcl:ABC3017 or pfla:Pflav_081640

26. ATP:oxaloacetate carboxy-lyase (transphosphorylating) (rxn35519_c), EC 4.1.1.49
   ATP + Oxaloacetate ⇌ ADP + CO2 + Phosphoenolpyruvate  (cytosol)
   Genes: bcl:ABC2879

27. Gtp:Oxaloacetate Carboxy-Lyase (Adding Gtp;Phosphoenolpyruvate-Forming) (rxn00305_c), EC 4.1.1.32
   Oxaloacetate + GTP ⇌ CO2 + GDP + Phosphoenolpyruvate  (cytosol)
   Genes: tbz:BK011_03200

28. D-fructose 1,6-diphosphatase (rxn30665_c), EC 3.1.3.11
   H2O + 1,6-di-O-phosphonato-beta-D-fructofuranose ⇌ Phosphate + 6-O-phosphonato-beta-D-fructofuranose  (cytosol)
   Genes: bcl:ABC3608 or bcl:ABC3880

29. Protein-N(pai)-phosphohistidine:sugar N(pai)-phosphotransferase (rxn15363_c), EC 2.7.1.69
   Protein N-pros-phosphohistidine + ALPHA-D-GLUCOSE ⇌ Protein histidine + 6-O-phosphonato-alpha-D-glucopyranose  (cytosol)
   Genes: cdy:F3K33_19260 or bcl:ABC2087 or ful:C4N20_03375 or bcl:ABC0713 or bcl:ABC1773 or bcl:ABC0194

30. Protein-N(pai)-phosphohistidine:sugar N(pai)-phosphotransferase (rxn06678_c), EC 2.7.1.69
   Salicin + Protein N-pros-phosphohistidine ⇌ Salicin-6P + Protein histidine  (cytosol)
   Genes: cdy:F3K33_19260 or bcl:ABC1773

31. Protein-N(pai)-phosphohistidine:sugar N(pai)-phosphotransferase (rxn06860_c), EC 2.7.1.69
   Ursin + Protein N-pros-phosphohistidine ⇌ Arbutin-6P + Protein histidine  (cytosol)
   Genes: cdy:F3K33_19260 or bcl:ABC1773

32. Phosphoglucomutase (rxn33867_c), EC 5.4.2.2, 5.4.2.5
   Glucose-1-phosphate ⇌ D-glucose-6-phosphate  (cytosol)
   Genes: bcl:ABC1499 or scou:SCORR_v1c07590

33. Enzyme N6-(Dihydrolipoyl)Lysine:Nad+ Oxidoreductase; Dihydrolipoyl Dehydrogenase (rxn31329_c), EC 1.8.1.4
   Dihydrolipoamide-E + NAD ⇌ Enzyme N6-(lipoyl)lysine + NADH + H+  (cytosol)
   Genes: bcl:ABC2417 or bcl:ABC2787 or bcl:ABC2452

34. Itp:Oxaloacetate Carboxy-Lyase (Adding Itp; Phosphoenolpyruvate-Forming) (rxn00519_c), EC 4.1.1.32
   Oxaloacetate + ITP → CO2 + Phosphoenolpyruvate + IDP  (cytosol)
   Genes: tbz:BK011_03200